One subsystem of AGORA2 Streptococcus mutans TCI 138, a genome-scale metabolic model of Streptococcus mutans TCI 138, version 2.01: 11 reactions and 6 genes.

1. UDP-apiose:apigenin 7-O-beta-D-glucoside 2-O-beta-D-apiofuranosyltransferase
   Apigenin 7-O-beta-D-glucoside + UDP-apiose <=> Apigenin 7-O-[beta-D-apiosyl-(1->2)-beta-D-glucoside] + proton + UDP  (cytosol)
   Genes: K77_RS0101200

2. Digalacturonate hydrolase
   Digalacturonate + Water <=> 2 D-Galacturonate  (cytosol)
   Genes: K77_RS0103770 or WP_002267857.1

3. Inulin degradation by beta-2->1-fructanase
   29 Water + Chicory inulin => 29 D-Fructose + D-glucose  (cytosol)

4. Beta-2-1 fructan degradation, extracellular, EC 3.2.1.65
   2 Water + Kestose (2 fru, 1 glc inulin-type fructo-oligosaccharide) => 2 D-Fructose + D-glucose  (extracellular space)

5. Beta-2-1 fructan degradation, extracellular, EC 3.2.1.65
   4 Water + Kestopentaose (4 fru, 1 glc inulin-type fructo-oligosaccharide) => 4 D-Fructose + D-glucose  (extracellular space)

6. Beta-2-1 fructan degradation, extracellular, EC 3.2.1.65
   3 Water + Kestotetraose (3 fru, 1 glc inulin-type fructo-oligosaccharide) => 3 D-Fructose + D-glucose  (extracellular space)

7. a-galactosidase (stachyose), EC 3.2.1.22
   Water + Stachyose <=> D-Galactose + Raffinose  (cytosol)
   Genes: K77_RS0103740 or WP_002277861.1
   MetaNetX MNXR35877

8. Raffinose galactohydrolase, EC 3.2.1.22
   Water + Raffinose => D-Galactose + Sucrose  (cytosol)
   Genes: WP_002277861.1 or K77_RS0103740
   MetaNetX MNXR32322

9. sucrose hydrolyzing enzyme, EC 3.2.1.26
   Water + Sucrose => D-Fructose + D-glucose  (cytosol)
   MetaNetX MNXR93687

10. raffinose hydrolyzing enzyme, EC 3.2.1.26
   Water + Raffinose => D-Fructose + Melibiose  (cytosol)
   Genes: K77_RS0100355
   MetaNetX MNXR84097

11. a-galactosidase (melibiose), EC 3.2.1.22
   Water + Melibiose => D-Galactose + D-glucose  (cytosol)
   Genes: WP_002277861.1 or K77_RS0103740
   MetaNetX MNXR93706

Subsystem: Plant polysaccharide degradation